D-Arginine and D-ornithine metabolism in Legionella pneumophila subsp. pneumophila (strain Philadelphia 1 / ATCC 33152 / DSM 7513)
Subsystem of Path2Models BMID000000142464, a genome-scale metabolic model of Legionella pneumophila subsp. pneumophila (strain Philadelphia 1 / ATCC 33152 / DSM 7513). It holds 3 reactions and 1 gene.
The model assigns no subsystems; reactions are grouped by the KEGG pathway of their KEGG reaction, so a group may be only a fragment of its pathway. Arrows are two-way because the pipeline did not curate directions.

1. D-Arginine:2-oxoglutarate aminotransferase (MNXR15203_i), EC 2.6.1.21
   D-argininium(1+) + a 2-oxocarboxylate <-> 5-guanidino-2-oxopentanoate + a D-amino acid  (intracellular)
   Genes: LPE509_01693
   KEGG R02924

2. D-Ornithine:2-oxoglutarate aminotransferase (MNXR15056_i), EC 2.6.1.21
   D-ornithinium(1+) + a 2-oxocarboxylate <-> 5-amino-2-oxopentanoic acid zwitterion + a D-amino acid  (intracellular)
   Genes: LPE509_01693
   KEGG R02459

3. D-Ornithine:oxygen oxidoreductase (deaminating) (MNXR1771_i), EC 1.4.3.3
   NH4(+) + 5-amino-2-oxopentanoic acid zwitterion + hydrogen peroxide <-> D-ornithinium(1+) + H2O + dioxygen  (intracellular)
   Genes: LPE509_01693
   KEGG R02457